Tryptophan metabolism in Clostridium clariflavum DSM 19732
Subsystem of AGORA 1.03 Clostridium clariflavum DSM 19732, a genome-scale metabolic model of Clostridium clariflavum DSM 19732. It holds 11 reactions and 11 genes.

reaction | equation | compartment | EC | gene rule | PMID
ANS: anthranilate synthase | chorismate + L-glutamine -> anthranilate + L-glutamate(1-) + H+ + pyruvate | cytosol | 4.1.3.27 | 720554.3.peg.2775 | -
ANPRT: anthranilate phosphoribosyltransferase | anthranilate + 5-Phospho-alpha-D-ribose 1-diphosphate -> Diphosphate + N-(5-Phospho-D-ribosyl)anthranilate | cytosol | 2.4.2.18 | 720554.3.peg.2773 | -
PRAI: phosphoribosylanthranilate isomerase | N-(5-Phospho-D-ribosyl)anthranilate <-> 1-(2-Carboxyphenylamino)-1-deoxy-D-ribulose 5-phosphate | cytosol | 5.3.1.24 | 720554.3.peg.2771 | -
IGPS: indole-3-glycerol-phosphate synthase | 1-(2-Carboxyphenylamino)-1-deoxy-D-ribulose 5-phosphate + H+ -> C-(3-Indolyl)-glycerol 3-phosphate + CO2 + H2O | cytosol | 4.1.1.48 | 720554.3.peg.2772 | -
TRPS1: tryptophan synthase (indoleglycerol phosphate) | C-(3-Indolyl)-glycerol 3-phosphate + L-serine -> Glyceraldehyde 3-phosphate + H2O + L-tryptophan | cytosol | 4.2.1.20 | 720554.3.peg.1021 or 720554.3.peg.1022 or 720554.3.peg.1051 or 720554.3.peg.2602 | -
L_TRPCOO: Tryptophan 2-monooxygenase | O2 + L-tryptophan <-> CO2 + H2O + Indole-3-acetamide | cytosol | - | g.27460.CDS.235 | -
TRPAS2i: Tryptophanase (L-tryptophan) irreversible | H2O + L-tryptophan -> Indole + Ammonium + pyruvate | cytosol | - | g.27460.CDS.1758 | -
TRPS2: tryptophan synthase (indole) | Indole + L-serine -> H2O + L-tryptophan | cytosol | 4.2.1.122, 4.2.1.20 | 720554.3.peg.1021 or 720554.3.peg.1022 or 720554.3.peg.1051 or 720554.3.peg.2602 | -
TRPTA: tryptophan transaminase | 2-Oxoglutarate + L-tryptophan <-> L-glutamate(1-) + Indolepyruvate | cytosol | 2.6.1.27 | 720554.3.peg.4109 | -
TRPS3: tryptophan synthase (indoleglycerol phosphate) | C-(3-Indolyl)-glycerol 3-phosphate -> Glyceraldehyde 3-phosphate + Indole | cytosol | 4.1.2.8, 4.2.1.20 | 720554.3.peg.1021 or 720554.3.peg.1022 or 720554.3.peg.1051 or 720554.3.peg.2602 | -
ANS2: anthranilate synthase 2 | chorismate + Ammonium -> anthranilate + H2O + H+ + pyruvate | cytosol | 4.1.3.27 | 720554.3.peg.2775 | -

Genes: 720554.3.peg.2773, 720554.3.peg.2775, 720554.3.peg.2772, g.27460.CDS.235, 720554.3.peg.2771, g.27460.CDS.1758, 720554.3.peg.1021, 720554.3.peg.1022, 720554.3.peg.1051, 720554.3.peg.2602, 720554.3.peg.4109